A KEGG organism pathway
Organism: Rhodococcus sp. D-6 (Prokaryotes > Bacteria > Actinomycetota > Rhodococcus)
Genes are placed on KEGG's reference pathway by orthology. The organism may not use every step.

Reactions
L-Glutamate => L-Glutamyl 5-phosphate. ATP + L-Glutamate <=> ADP + L-Glutamyl 5-phosphate (R00239, EC 2.7.2.11). Catalysed by glutamate 5-kinase: proB (RBB84_05010).
L-Glutamyl 5-phosphate => L-Glutamate 5-semialdehyde. L-Glutamate 5-semialdehyde + Orthophosphate + NADP+ <=> L-Glutamyl 5-phosphate + NADPH + H+ (R03313, EC 1.2.1.41). Catalysed by glutamate-5-semialdehyde dehydrogenase: RBB84_10520.

The pathway described above: Carbapenem biosynthesis - Rhodococcus sp. D-6
KEGG pathway rhox00332
Class: Metabolism > Biosynthesis of other secondary metabolites

Carbapenems are broad-spectrum beta-lactam antibiotics, which are often considered as the antibiotics of last resort. A naturally occurring carbapenem, thienamycin, was first discovered in Streptomyces cattleya. This diagram shows how a simple carbapenem, carbapenem-3-carboxylate, is synthesized from malonyl-CoA and pyrroline-5-carboxylate. For structurally complex carbapenems, such as thienamycin, olivanic acid, epi-thienamycin and carbapenems of the OA-6129 group, uncertainty remains about the mechanism and timing for the inversion of the C-5 carbapenam bridgehead, the desaturation of the C-2/C-3 bond and the attachment of the C-2 and C-6 side chains.
